ammonia assimilation cycle III in an organism or community that the file does not name
Subsystem of CC (cumbof/muODE), a genome-scale metabolic model of an organism or community that the file does not name. It holds 8 reactions and 10 genes.

1. L-Asparagine amidohydrolase, EC 3.5.1.38, 3.5.1.2
   H2O + L-Asparagine -> NH3 + L-Aspartate  (cytosol)
   Genes: CP102277_1_633 or CP102277_1_2521

2. L-Aspartate ammonia-lyase, EC 4.3.1.1
   L-Aspartate -> NH3 + Fumarate  (cytosol)
   Genes: CP102277_1_633 or CP102277_1_1824 or CP102277_1_2521

3. D-Glutamine amidohydrolase, EC 3.5.1.38, 3.5.1.2
   H2O + D-Glutamine -> NH3 + D-Glutamate  (cytosol)
   Genes: CP102277_1_633 or CP102277_1_2521

4. glutamine synthetase, putative, EC 6.3.1.2
   ATP + NH3 + Undecaprenyl-diphospho-N-acetylmuramoyl-(N-acetylglucosamine)-L-alanyl-D-glutamyl-L-lysyl-D-alanyl-D-alanine -> Phosphate + H+ + ADP + Undecaprenyl-diphospho-N-acetylmuramoyl-(N-acetylglucosamine)-L-alanyl-D-glutaminyl-L-lysyl-D-alanyl-D-alanine  (cytosol)
   Genes: CP102277_1_2318 or CP102277_1_576 or CP102277_1_577

5. glutamine synthetase, putative, EC 6.3.1.2
   ATP + NH3 + Undecaprenyl-diphospho-N-acetylmuramoyl--N-acetylglucosamine-L-ala-D-glu-meso-2-6-diaminopimeloyl-D-ala-D-ala -> Phosphate + H+ + ADP + Undecaprenyl-diphospho-N-acetylmuramoyl-(N-acetylglucosamine)-L-alanyl-D-glutaminyl-meso-2,6-diaminopimeloyl-D-alanyl-D-alanine  (cytosol)
   Genes: CP102277_1_2318 or CP102277_1_576 or CP102277_1_577

6. L-Glutamate:NADP+ oxidoreductase (deaminating), EC 1.4.1.3, 1.4.1.4
   H2O + NADP + L-Glutamate <-> H+ + NADPH + 2-Oxoglutarate + NH3  (cytosol)
   Genes: ((CP102277_1_1379 or CP102277_1_1889) and CP102277_1_1890) or CP102277_1_2050

7. L-Glutamate:ammonia ligase (ADP-forming), EC 6.3.1.2
   ATP + L-Glutamate + NH3 -> Phosphate + H+ + ADP + L-Glutamine  (cytosol)
   Genes: CP102277_1_2318 or CP102277_1_576 or CP102277_1_577

8. L-Glutamine amidohydrolase, EC 3.5.1.38, 3.5.1.2
   H2O + L-Glutamine -> L-Glutamate + NH3  (cytosol)
   Genes: CP102277_1_633 or CP102277_1_2521

Genes: CP102277_1_1379, CP102277_1_1889, CP102277_1_1890, CP102277_1_2050, CP102277_1_2318, CP102277_1_576, CP102277_1_577, CP102277_1_633, CP102277_1_2521, CP102277_1_1824